SRR9275024.asm1 (Gibbons-Lab/2021_microbiome_course_data): Murein Biosynthesis
Organism: an organism or community that the file does not name
6 reactions and 4 genes.
The model file names no subsystems; reactions are grouped by the subsystem or pathway that their identifiers have in BiGG, VMH, KEGG or MetaCyc, so a group may be only a fragment of its pathway.

- N-Acetyl-D-mannosamine + H2O + Phosphoenolpyruvate <=> N-Acetylneuraminate + Phosphate in the cytosol. N-Acetylneuraminate pyruvate-lyase (EC 2.5.1.56), no gene assigned.
- H2O + Two linked disacharide pentapeptide and tripeptide murein units (uncrosslinked, middle of chain) => D-Alanine + Two linked disacharide tetrapeptide and tripeptide murein units (uncrosslinked, middle of chain) in the periplasm. Murein D,D-carboxypeptidase (murein5p3p) (periplasm) (EC 3.4.16.4), no gene assigned.
- 2 Undecaprenyl-diphospho-N-acetylmuramoyl-(N-acetylglucosamine)-L-ala-D-glu-meso-2,6-diaminopimeloyl-D-ala-D-ala [cytosol] => 2 H+ [cytosol] + Two linked disacharide pentapeptide murein units (uncrosslinked, middle of chain) [periplasm] + 2 Undecaprenyl diphosphate [cytosol]. Murein polymerizing transglycosylase, encoded by k141_16_24 or k141_17_40 or k141_17_45 or (k141_16_24 and k141_17_40).
- Two linked disacharide pentapeptide murein units (uncrosslinked, middle of chain) => D-Alanine + Two disacharide linked murein units, pentapeptide crosslinked tetrapeptide (A2pm->D-ala) (middle of chain) in the periplasm. Murein crosslinking transpeptidase 1A:(A2pm->D-ala) (periplasm), encoded by k141_16_24 or k141_17_45 or k141_7_22 or (k141_17_45 and k141_7_22).
- H2O + Two disacharide linked murein units, pentapeptide crosslinked tetrapeptide (A2pm->D-ala) (middle of chain) => D-Alanyl-D-alanine + Two disacharide linked murein units, tripeptide crosslinked tetrapeptide (A2pm->D-ala) (middle of chain) in the periplasm. Murein L,D-carboxypeptidase (murein5px4p) (periplasm) (EC 3.4.17.13), no gene assigned.
- Two linked disacharide pentapeptide murein units (uncrosslinked, middle of chain) => D-Alanyl-D-alanine + Two disacharide linked murein units, pentapeptide corsslinked tripeptide (A2pm->A2pm) (middle of chain) in the periplasm. Murein crosslinking transpeptidase 1B:(A2pm->A2pm) (periplasm), encoded by k141_16_24.